One subsystem of Path2Models BMID000000141594, a genome-scale metabolic model of Pelagibacterium halotolerans (strain JCM 15775 / CGMCC 1.7692 / B2): 32 reactions and 36 genes.
The model assigns no subsystems; reactions are grouped by the KEGG pathway of their KEGG reaction, so a group may be only a fragment of its pathway. Arrows are two-way because the pipeline did not curate directions.

1. Acetyl-CoA:acetyl-CoA C-acetyltransferase, EC 2.3.1.16, 2.3.1.9
   CoA + acetoacetyl-CoA(4-) ⇌ 2 acetyl-CoA(4-)  (intracellular)
   Genes: KKY_2317 or KKY_2324 or KKY_2524

2. (S)-3-hydroxy-3-methylglutaryl-CoA acetoacetate-lyase (acetyl-CoA-forming), EC 4.1.3.4
   acetoacetate + acetyl-CoA(4-) ⇌ (3S)-3-hydroxy-3-methylglutaryl-CoA(5-)  (intracellular)
   Genes: MetaCyc_GJXT_1082_MONOMER

3. 3-Methylcrotonoyl-CoA:carbon-dioxide ligase (ADP-forming), EC 6.4.1.4
   H(+) + ADP + phosphate + 3-methylglutaconyl-CoA ⇌ ATP + 3-methylbut-2-enoyl-CoA + bicarbonate  (intracellular)
   Genes: KKY_1082 or KKY_1083

4. Propanoyl-CoA:carbon-dioxide ligase (ADP-forming), EC 6.4.1.3
   H(+) + (S)-methylmalonyl-CoA(5-) + ADP + phosphate ⇌ ATP + bicarbonate + propionyl-CoA(4-)  (intracellular)
   Genes: KKY_2213 or KKY_2214

5. (S)-Methylmalonate semialdehyde:NAD+ oxidoreductase (CoA-propanoylating), EC 1.2.1.27
   CoA + NAD(+) + (S)-methylmalonate semialdehyde ⇌ NADH(2-) + CO(2) + propionyl-CoA(4-)  (intracellular)
   Genes: KKY_2263 or KKY_292

6. R07603, EC 1.2.4.4
   2 H(+) + (S)-3-methyl-2-oxovalerate + Thiamine diphosphate ⇌ CO(2) + 2-Methyl-1-hydroxybutyl-TPP  (intracellular)
   Genes: KKY_1077 or KKY_1078 or KKY_1079 or KKY_1387 or KKY_3186

7. R07604, EC 1.2.4.4
   H(+) + [Dihydrolipoyllysine-residue (2-methylpropanoyl)transferase] S-(2-methylbutanoyl)dihydrolipoyllysine + Thiamine diphosphate ⇌ 2-Methyl-1-hydroxybutyl-TPP + Enzyme N6-(lipoyl)lysine  (intracellular)
   Genes: KKY_1077 or KKY_1078 or KKY_1079 or KKY_1387 or KKY_3186

8. enzyme N6-(dihydrolipoyl)lysine:NAD+ oxidoreductase, EC 1.8.1.4
   H(+) + NADH(2-) + Enzyme N6-(lipoyl)lysine ⇌ dihydrolipoylprotein + NAD(+)  (intracellular)
   Genes: KKY_1387 or KKY_3186 or KKY_3188 or KKY_3189 or KKY_1077 or KKY_1078 or KKY_1079 or KKY_1383 or KKY_1384 or KKY_1385 or KKY_3645 or KKY_3646

9. (S)-2-methylbutanoyl-CoA:enzyme N6-(dihydrolipoyl)lysine S-(2-methylbutanoyl)transferase, EC 2.3.1.168
   dihydrolipoylprotein + 2-methylbutanoyl-CoA ⇌ CoA + [Dihydrolipoyllysine-residue (2-methylpropanoyl)transferase] S-(2-methylbutanoyl)dihydrolipoyllysine  (intracellular)
   Genes: KKY_1079 or KKY_1077 or KKY_1078 or KKY_1387 or KKY_3186

10. 2-methylpropanoyl-CoA:enzyme N6-(dihydrolipoyl)lysine S-(2-methylpropanoyl)transferase, EC 2.3.1.168
   dihydrolipoylprotein + isobutyryl-CoA ⇌ CoA + [Dihydrolipoyllysine-residue (2-methylpropanoyl)transferase] S-(2-methylpropanoyl)dihydrolipoyllysine  (intracellular)
   Genes: KKY_1079

11. R07600, EC 1.2.4.4
   H(+) + [Dihydrolipoyllysine-residue (2-methylpropanoyl)transferase] S-(2-methylpropanoyl)dihydrolipoyllysine + Thiamine diphosphate ⇌ 2-Methyl-1-hydroxypropyl-TPP + Enzyme N6-(lipoyl)lysine  (intracellular)
   Genes: KKY_1077 or KKY_1078

12. R07599, EC 1.2.4.4
   2 H(+) + 3-methyl-2-oxobutanoate + Thiamine diphosphate ⇌ CO(2) + 2-Methyl-1-hydroxypropyl-TPP  (intracellular)
   Genes: KKY_1077 or KKY_1078

13. R07601, EC 1.2.4.4
   2 H(+) + 4-methyl-2-oxopentanoate + Thiamine diphosphate ⇌ CO(2) + 3-Methyl-1-hydroxybutyl-TPP  (intracellular)
   Genes: KKY_1077 or KKY_1078

14. R07602, EC 1.2.4.4
   H(+) + [Dihydrolipoyllysine-residue (2-methylpropanoyl)transferase] S-(3-methylbutanoyl)dihydrolipoyllysine + Thiamine diphosphate ⇌ 3-Methyl-1-hydroxybutyl-TPP + Enzyme N6-(lipoyl)lysine  (intracellular)
   Genes: KKY_1077 or KKY_1078

15. 3-methylbutanoyl-CoA:enzyme N6-(dihydrolipoyl)lysine S-(3-methylbutanoyl)transferase, EC 2.3.1.168
   dihydrolipoylprotein + isovaleryl-CoA ⇌ CoA + [Dihydrolipoyllysine-residue (2-methylpropanoyl)transferase] S-(3-methylbutanoyl)dihydrolipoyllysine  (intracellular)
   Genes: KKY_1079

16. 3-Hydroxy-2-methylpropanoate:NAD+ oxidoreductase, EC 1.1.1.31, 1.1.1.35
   3-hydroxy-2-isobutyrate + NAD(+) ⇌ H(+) + NADH(2-) + (S)-methylmalonate semialdehyde  (intracellular)
   Genes: KKY_2525 or KKY_3654 or MetaCyc_GJXT_3754_MONOMER

17. (S)-Methylmalonate semialdehyde:NAD+ oxidoreductase, EC 1.2.1.3
   H2O + NAD(+) + (S)-methylmalonate semialdehyde ⇌ 2 H(+) + NADH(2-) + methylmalonate(2-)  (intracellular)
   Genes: KKY_2530 or KKY_26 or KKY_3793

18. (2S,3S)-3-hydroxy-2-methylbutanoyl-CoA:NAD+ oxidoreductase, EC 1.1.1.178, 1.1.1.35
   H(+) + NADH(2-) + 2-methylacetoacetyl-CoA(4-) ⇌ (2S,3S)-3-hydroxy-2-methylbutanoyl-CoA(4-) + NAD(+)  (intracellular)
   Genes: KKY_2525

19. (2S,3S)-3-Hydroxy-2-methylbutanoyl-CoA hydro-liase, EC 4.2.1.17
   H2O + 2-methylbut-2-enoyl-CoA ⇌ (2S,3S)-3-hydroxy-2-methylbutanoyl-CoA(4-)  (intracellular)
   Genes: KKY_2525 or KKY_3111

20. L-leucine:NAD+ oxidoreductase (deaminating), EC 1.4.1.9
   H(+) + NADH(2-) + NH4(+) + 4-methyl-2-oxopentanoate ⇌ L-leucine zwitterion + H2O + NAD(+)  (intracellular)
   Genes: KKY_2165

21. L-Leucine:2-oxoglutarate aminotransferase, EC 2.6.1.42, 2.6.1.6, 2.6.1.67
   4-methyl-2-oxopentanoate + L-glutamate ⇌ L-leucine zwitterion + 2-oxoglutarate  (intracellular)
   Genes: KKY_2165 or MetaCyc_GJXT_2160_MONOMER

22. L-Valine:2-oxoglutarate aminotransferase, EC 2.6.1.42, 2.6.1.6
   3-methyl-2-oxobutanoate + L-glutamate ⇌ L-valine zwitterion + 2-oxoglutarate  (intracellular)
   Genes: KKY_2165 or MetaCyc_GJXT_2160_MONOMER

23. L-Isoleucine:2-oxoglutarate aminotransferase, EC 2.6.1.42, 2.6.1.67
   2-oxoglutarate + L-isoleucine zwitterion ⇌ (S)-3-methyl-2-oxovalerate + L-glutamate  (intracellular)
   Genes: KKY_2165 or MetaCyc_GJXT_2160_MONOMER

24. L-Isoleucine:oxygen oxidoreductase (deaminating), EC 1.4.3.2
   H2O + L-isoleucine zwitterion + dioxygen ⇌ NH4(+) + hydrogen peroxide + (S)-3-methyl-2-oxovalerate  (intracellular)
   Genes: KKY_2165

25. L-Valine:NAD+ oxidoreductase(deaminating), EC 1.4.1.23, 1.4.1.9
   H(+) + NADH(2-) + NH4(+) + 3-methyl-2-oxobutanoate ⇌ L-valine zwitterion + H2O + NAD(+)  (intracellular)
   Genes: KKY_2165

26. L-3-amino-isobutanoate:2-oxoglutarate aminotransferase, EC 2.6.1.22
   2-oxoglutarate + (S)-3-aminoisobutyric acid zwitterion ⇌ L-glutamate + (S)-methylmalonate semialdehyde  (intracellular)
   Genes: MetaCyc_GJXT_2259_MONOMER

27. L-Alanine:3-oxopropanoate aminotransferase, EC 2.6.1.18
   L-alanine zwitterion + (S)-methylmalonate semialdehyde ⇌ (S)-3-aminoisobutyric acid zwitterion + pyruvate  (intracellular)
   Genes: KKY_2264

28. 3-Hydroxyisopentyl-CoA hydro-lyase, EC 4.2.1.17
   H2O + 3-methylbut-2-enoyl-CoA ⇌ 3-hydroxyisovaleryl-CoA  (intracellular)
   Genes: KKY_2525 or KKY_3111

29. 3-methylbutanoyl-CoA:(acceptor) 2,3-oxidoreductase, EC 1.3.8.4, 1.3.8.7, 1.3.99.10, 1.3.99.3
   H(+) + isovaleryl-CoA + FAD ⇌ H(+) + FADH2 + 3-methylbut-2-enoyl-CoA  (intracellular)
   Genes: KKY_1080

30. (R)-Methylmalonyl-CoA CoA-carbonylmutase, EC 5.4.99.2
   succinyl-CoA(5-) ⇌ (R)-methylmalonyl-CoA(5-)  (intracellular)
   Genes: KKY_2212

31. Methylmalonyl-CoA epimerase, EC 5.1.99.1
   (R)-methylmalonyl-CoA(5-) ⇌ (S)-methylmalonyl-CoA(5-)  (intracellular)
   Genes: KKY_2211

32. (S)-3-Hydroxyisobutyryl-CoA hydro-lyase, EC 4.2.1.17
   H2O + methacrylyl-CoA ⇌ (S)-3-hydroxyisobutyryl-CoA  (intracellular)
   Genes: KKY_2525 or KKY_3111

Subsystem: Valine, leucine and isoleucine degradation